Arginine and proline metabolism in Treponema brennaborense (strain DSM 12168 / CIP 105900 / DD5/3)
Subsystem of Path2Models BMID000000140286, a genome-scale metabolic model of Treponema brennaborense (strain DSM 12168 / CIP 105900 / DD5/3). It holds 37 reactions and 51 genes.
The model assigns no subsystems; reactions are grouped by the KEGG pathway of their KEGG reaction, so a group may be only a fragment of its pathway. Arrows are two-way because the pipeline did not curate directions.

1. L-Glutamate:ammonia ligase (ADP-forming) (MNXR32767_i), EC 6.3.1.2
   H(+) + L-glutamine zwitterion + ADP + phosphate <-> NH4(+) + ATP + L-glutamate  (intracellular)
   Genes: Trebr_0398 or Trebr_0690 or MetaCyc_GHVD_403_MONOMER or MetaCyc_GHVD_703_MONOMER

2. L-Glutamate:NADP+ oxidoreductase (deaminating) (MNXR33333_i), EC 1.4.1.13, 1.4.1.2, 1.4.1.3, 1.4.1.4
   H2O + NADP(+) + L-glutamate <-> H(+) + NH4(+) + 2-oxoglutarate + NADPH  (intracellular)
   Genes: Trebr_0513 or Trebr_0847 or Trebr_1512 or Trebr_2325 or MetaCyc_GHVD_526_MONOMER or MetaCyc_GHVD_688_MONOMER or MetaCyc_GHVD_863_MONOMER or MetaCyc_GHVD_2382_MONOMER

3. L-erythro-4-hydroxyglutamate:2-oxoglutarate aminotransferase (MNXR59766_i), EC 2.6.1.1, 2.6.1.23
   2-oxoglutarate + 4-hydroxy-L-glutamate(1-) <-> L-glutamate + D-4-hydroxy-2-oxoglutarate  (intracellular)
   Genes: Trebr_1512

4. D-4-Hydroxy-2-oxoglutarate glyoxylate-lyase (MNXR56317_i), EC 4.1.1.3, 4.1.2.14, 4.1.3.16
   pyruvate + glyoxylate <-> D-4-hydroxy-2-oxoglutarate  (intracellular)
   Genes: Trebr_0618 or Trebr_1686 or Trebr_1687 or Trebr_1688 or Trebr_1086

5. D-Aspartate:2-oxoglutarate aminotransferase (MNXR59767_i), EC 2.6.1.21
   4-hydroxy-L-glutamate(1-) + oxaloacetate <-> D-4-hydroxy-2-oxoglutarate + D-aspartate(1-)  (intracellular)
   Genes: Trebr_1512

6. acetyl-CoA:L-glutamate N-acetyltransferase (MNXR30582_i), EC 2.1.4.1, 2.3.1.1
   H(+) + CoA + N-acetyl-L-glutamate(2-) <-> acetyl-CoA(4-) + L-glutamate  (intracellular)
   Genes: Trebr_1079 or Trebr_2585 or MetaCyc_GHVD_2644_MONOMER or MetaCyc_GHVD_1101_MONOMER

7. N2-Acetyl-L-ornithine:L-glutamate N-acetyltransferase (MNXR33559_i), EC 2.3.1.35
   L-ornithinium(1+) + N-acetyl-L-glutamate(2-) <-> N(2)-acetyl-L-ornithine zwitterion + L-glutamate  (intracellular)
   Genes: Trebr_1079 or MetaCyc_GHVD_1101_MONOMER

8. N2-Acetyl-L-ornithine amidohydrolase (MNXR437_i), EC 3.5.1.14, 3.5.1.16
   H2O + N(2)-acetyl-L-ornithine zwitterion <-> L-ornithinium(1+) + acetate  (intracellular)
   Genes: Trebr_1079 or MetaCyc_GHVD_568_MONOMER

9. Carbamoyl-phosphate:L-ornithine carbamoyltransferase (MNXR3940_i), EC 2.1.3.3
   H(+) + L-citrulline zwitterion + phosphate <-> L-ornithinium(1+) + carbamoyl phosphate(2-)  (intracellular)
   Genes: Trebr_1537 or MetaCyc_GHVD_1577_MONOMER

10. L-Arginine amidinohydrolase (MNXR780_i), EC 3.5.3.1
   H2O + L-argininium(1+) <-> L-ornithinium(1+) + urea  (intracellular)
   Genes: Trebr_2432 or MetaCyc_GHVD_2489_MONOMER

11. L-ornithine carboxy-lyase (putrescine-forming) (MNXR3986_i), EC 4.1.1.17
   H(+) + L-ornithinium(1+) <-> putrescine + CO(2)  (intracellular)
   Genes: Trebr_1989 or MetaCyc_GHVD_2038_MONOMER

12. Carbon-dioxide:ammonia ligase (ADP-forming,carbamate-phosphorylating) (MNXR6370_i), EC 6.3.4.16
   3 H(+) + carbamoyl phosphate(2-) + 2 ADP + phosphate <-> CO(2) + NH4(+) + H2O + 2 ATP  (intracellular)
   Genes: MetaCyc_GHVD_248_MONOMER

13. ATP:carbamate phosphotransferase (MNXR1064_i), EC 2.7.2.2
   2 H(+) + carbamoyl phosphate(2-) + ADP <-> CO(2) + NH4(+) + ATP  (intracellular)

14. L-glutamate:NAD+ oxidoreductase (deaminating) (MNXR32818_i), EC 1.4.1.2, 1.4.1.3, 1.4.1.4
   H2O + NAD(+) + L-glutamate <-> H(+) + NADH(2-) + NH4(+) + 2-oxoglutarate  (intracellular)
   Genes: Trebr_0513 or Trebr_0847 or Trebr_1512 or Trebr_2325

15. N2-Acetyl-L-ornithine:2-oxoglutarate aminotransferase (MNXR30610_i), EC 2.6.1.11
   2-oxoglutarate + N(2)-acetyl-L-ornithine zwitterion <-> 2-acetamido-5-oxopentanoate + L-glutamate  (intracellular)
   Genes: MetaCyc_GHVD_1103_MONOMER

16. N-acetyl-L-glutamate-5-semialdehyde:NADP+ 5-oxidoreductase (phosphrylating) (MNXR571_i), EC 1.2.1.38
   H(+) + N-acetyl-L-gamma-glutamyl phosphate(3-) + NADPH <-> 2-acetamido-5-oxopentanoate + NADP(+) + phosphate  (intracellular)
   Genes: Trebr_1861 or MetaCyc_GHVD_1910_MONOMER

17. L-Proline:NADP+ 5-oxidoreductase (MNXR55820_i), EC 1.5.1.2
   2 H(+) + (S)-1-pyrroline-5-carboxylate + NADPH <-> L-proline + NADP(+)  (intracellular)
   Genes: Trebr_2187 or MetaCyc_GHVD_2241_MONOMER

18. trans-4-Hydroxy-L-proline:NADP+ 5-oxidoreductase (MNXR3012_i), EC 1.5.1.12, 1.5.1.2
   H(+) + H(+) + NADPH + 1-pyrroline-3-hydroxy-5-carboxylate <-> NADP(+) + trans-4-hydroxy-L-proline zwitterion  (intracellular)
   Genes: Trebr_2187

19. trans-4-Hydroxy-L-proline:NAD+ 5-oxidoreductase (MNXR3011_i), EC 1.5.1.12, 1.5.1.2
   H(+) + H(+) + NADH(2-) + 1-pyrroline-3-hydroxy-5-carboxylate <-> NAD(+) + trans-4-hydroxy-L-proline zwitterion  (intracellular)
   Genes: Trebr_2187

20. trans-4-Hydroxy-L-proline:(acceptor) oxidoreductase (MNXR59472_i), EC 1.5.-.-, 1.5.1.12, 1.5.99.8
   H(+) + FADH2 + 1-pyrroline-3-hydroxy-5-carboxylate <-> trans-4-hydroxy-L-proline zwitterion + FAD  (intracellular)
   Genes: Trebr_2187

21. L-Proline:NAD+ 5-oxidoreductase (MNXR4062_i), EC 1.5.1.2, 1.5.99.8
   H(+) + H(+) + NADH(2-) + (S)-1-pyrroline-5-carboxylate <-> L-proline + NAD(+)  (intracellular)
   Genes: Trebr_2187

22. 4-aminobutanal:NAD+ 1-oxidoreductase (MNXR337_i), EC 1.2.1.-, 1.2.1.19, 1.2.1.3
   H2O + 4-ammoniobutanal + NAD(+) <-> 2 H(+) + NADH(2-) + 4-aminobutanoate  (intracellular)
   Genes: Trebr_2411

23. 4-Aminobutyraldehyde:NAD+ oxidoreductase (MNXR14923_i), EC 1.2.1.3
   H2O + 4-ammoniobutanal + NADP(+) <-> 2 H(+) + 4-aminobutanoate + NADPH  (intracellular)
   Genes: Trebr_2411

24. N4-Acetylaminobutanal:NAD+ oxidoreductase (MNXR3689_i), EC 1.2.1.3
   2 H(+) + NADH(2-) + 4-acetamidobutanoate <-> 4-acetamidobutanal + H2O + NAD(+)  (intracellular)
   Genes: Trebr_2411 or MetaCyc_GHVD_2468_MONOMER

25. N-succinyl-L-glutamate 5-semialdehyde:NAD+ oxidoreductase (MNXR4831_i), EC 1.2.1.71
   2 H(+) + NADH(2-) + N-(3-carboxylatopropanoyl)-L-glutamate(3-) <-> N-succinyl-L-glutamic 5-semialdehyde(2-) + H2O + NAD(+)  (intracellular)
   Genes: MetaCyc_GHVD_2468_MONOMER

26. L-proline:(acceptor) oxidoreductase (MNXR56693_i), EC 1.5.99.8
   H(+) + AH2 + (S)-1-pyrroline-5-carboxylate <-> L-proline + an oxidized electron acceptor  (intracellular)
   Genes: Trebr_2187

27. L-glutamate-5-semialdehyde:NADP+ 5-oxidoreductase (phosphorylating) (MNXR2454_i), EC 1.2.1.41
   H(+) + L-gamma-glutamyl phosphate(2-) + NADPH <-> L-glutamic 5-semialdehyde zwitterion + NADP(+) + phosphate  (intracellular)
   Genes: Trebr_2189 or MetaCyc_GHVD_2243_MONOMER

28. R03314 (MNXR2453_i)
   H(+) + H2O + (S)-1-pyrroline-5-carboxylate <-> L-glutamic 5-semialdehyde zwitterion  (intracellular)

29. N-(omega)-Hydroxyarginine,NADPH:oxygen oxidoreductase (nitric-oxide-forming) (MNXR55775_i), EC 1.14.13.165, 1.14.13.39
   H(+) + 2 H2O + 2 L-citrulline zwitterion + 2 nitric oxide + NADP(+) <-> 2 H(+) + 2 N(omega)-hydroxyarginine + 2 dioxygen + NADPH  (intracellular)
   Genes: MetaCyc_GHVD_1048_MONOMER

30. L-Arginine,NADPH:oxygen oxidoreductase (N-(omega)-hydroxyarginine-forming) (MNXR55774_i), EC 1.14.13.165, 1.14.13.39
   H(+) + dioxygen + NADPH + L-argininium(1+) <-> H(+) + N(omega)-hydroxyarginine + H2O + NADP(+)  (intracellular)
   Genes: MetaCyc_GHVD_1048_MONOMER

31. L-Arginine,NADPH:oxygen oxidoreductase (nitric-oxide-forming) (MNXR7577_i), EC 1.14.13.165, 1.14.13.39
   4 H2O + 2 L-citrulline zwitterion + 2 nitric oxide + 3 NADP(+) <-> H(+) + 4 dioxygen + 3 NADPH + 2 L-argininium(1+)  (intracellular)
   Genes: MetaCyc_GHVD_1048_MONOMER

32. 2-(Nomega-L-arginino)succinate arginine-lyase (fumarate-forming) (MNXR782_i), EC 4.3.2.1
   L-argininium(1+) + fumarate(2-) <-> (N(omega)-L-arginino)succinate(1-)  (intracellular)
   Genes: Trebr_0978 or MetaCyc_GHVD_999_MONOMER

33. L-Citrulline:L-aspartate ligase (AMP-forming) (MNXR783_i), EC 6.3.4.5
   H(+) + diphosphate(3-) + AMP + (N(omega)-L-arginino)succinate(1-) <-> L-citrulline zwitterion + ATP + L-aspartate(1-)  (intracellular)
   Genes: Trebr_1279 or MetaCyc_GHVD_1306_MONOMER

34. N-acetyl-L-citrulline amidohydrolase (MNXR8886_i), EC 3.5.1.16, 3.5.1.-
   H2O + N-acetyl-L-citrullinate <-> L-citrulline zwitterion + acetate  (intracellular)
   Genes: MetaCyc_GHVD_568_MONOMER

35. ATP:L-glutamate 5-phosphotransferase (MNXR32778_i), EC 2.7.2.11
   ATP + L-glutamate <-> L-gamma-glutamyl phosphate(2-) + ADP  (intracellular)
   Genes: Trebr_0462 or Trebr_2188 or MetaCyc_GHVD_469_MONOMER or MetaCyc_GHVD_2242_MONOMER

36. L-Glutamine amidohydrolase (MNXR32746_i), EC 1.4.1.13, 1.4.7.1, 3.5.1.2, 3.5.1.38, 4.3.3.6, 6.3.5.4, 6.3.5.5
   H2O + L-glutamine zwitterion <-> NH4(+) + L-glutamate  (intracellular)
   Genes: Trebr_0398 or Trebr_0690 or MetaCyc_GHVD_247_MONOMER or MetaCyc_GHVD_688_MONOMER or MetaCyc_GHVD_706_MONOMER or MetaCyc_GHVD_863_MONOMER or MetaCyc_GHVD_2382_MONOMER

37. ATP:N-acetyl-L-glutamate 5-phosphotransferase (MNXR382_i), EC 2.7.2.8
   ATP + N-acetyl-L-glutamate(2-) <-> N-acetyl-L-gamma-glutamyl phosphate(3-) + ADP  (intracellular)
   Genes: Trebr_1080 or MetaCyc_GHVD_1102_MONOMER

Genes: Trebr_1279, MetaCyc_GHVD_1306_MONOMER, Trebr_0978, MetaCyc_GHVD_999_MONOMER, Trebr_0513, Trebr_0847, Trebr_1512, Trebr_2325, MetaCyc_GHVD_526_MONOMER, MetaCyc_GHVD_688_MONOMER, MetaCyc_GHVD_863_MONOMER, MetaCyc_GHVD_2382_MONOMER, Trebr_0398, Trebr_0690, MetaCyc_GHVD_403_MONOMER, MetaCyc_GHVD_703_MONOMER, Trebr_1537, MetaCyc_GHVD_1577_MONOMER, Trebr_2432, MetaCyc_GHVD_2489_MONOMER, Trebr_1079, Trebr_2585, MetaCyc_GHVD_2644_MONOMER, MetaCyc_GHVD_1101_MONOMER, Trebr_1080, MetaCyc_GHVD_1102_MONOMER, Trebr_1861, MetaCyc_GHVD_1910_MONOMER, Trebr_2187, MetaCyc_GHVD_2241_MONOMER, Trebr_0618, Trebr_1686, Trebr_1687, Trebr_1688, Trebr_1086, Trebr_1989, MetaCyc_GHVD_2038_MONOMER, Trebr_0462, Trebr_2188, MetaCyc_GHVD_469_MONOMER, MetaCyc_GHVD_2242_MONOMER, Trebr_2189, MetaCyc_GHVD_2243_MONOMER, Trebr_2411, MetaCyc_GHVD_2468_MONOMER, MetaCyc_GHVD_247_MONOMER, MetaCyc_GHVD_706_MONOMER, MetaCyc_GHVD_568_MONOMER, MetaCyc_GHVD_1103_MONOMER, MetaCyc_GHVD_248_MONOMER, MetaCyc_GHVD_1048_MONOMER